One subsystem of NT5042 (franciscozorrilla/melanie_screen_GEMs), a genome-scale metabolic model of an organism or community that the file does not name: 4 reactions and 3 genes.
The model file names no subsystems; reactions are grouped by the subsystem or pathway that their identifiers have in BiGG, VMH, KEGG or MetaCyc, so a group may be only a fragment of its pathway.

1. DCMP deaminase, EC 3.5.4.12
   DCMP + H+ + H2O ⇌ DUMP + Ammonium  (cytosol)
   Genes: NC_014334_2_1336

2. Pyrimidine-nucleoside phosphorylase (cytosine), EC 2.4.2.2
   Cytosine + Alpha-D-Ribose 1-phosphate → Cytidine + Phosphate  (cytosol)
   Genes: NC_014334_2_1984

3. ITP:cytidine 5'-phosphotransferase, EC 2.7.1.48
   Cytidine + ITP → CMP + H+ + IDP  (cytosol)
   Genes: NC_014334_2_1513

4. Uridine kinase (ITP:Uridine), EC 2.7.1.48
   ITP + Uridine → H+ + IDP + UMP  (cytosol)
   Genes: NC_014334_2_1513

Subsystem: Pyrimidine metabolism